One subsystem of AGORA 1.03 Parabacteroides gordonii DSM 23371, a genome-scale metabolic model of Parabacteroides gordonii DSM 23371: 29 reactions and 19 genes.

1. Cobinamide adenyltransferase, EC 2.5.1.17
   ATP + Cobinamide + H+ <-> Adenosyl cobinamide + triphosphate(5-)  (cytosol)
   Genes: g.207225.CDS.5321 or g.207225.CDS.1238

2. Adenosyl cobinamide kinase, EC 2.7.1.156
   Adenosyl cobinamide + ATP -> Adenosyl cobinamide phosphate + ADP + H+  (cytosol)
   Genes: g.207225.CDS.2816 or (g.207225.CDS.3924 or g.207225.CDS.2737)

3. Adenosyl cobinamide phosphate guanyltransferase, EC 2.7.7.62
   Adenosyl cobinamide phosphate + GTP + H+ -> Adenosine-GDP-cobinamide + Diphosphate  (cytosol)
   Genes: g.207225.CDS.2816

4. Adenosylcobalamin 5-phosphate synthase, EC 2.7.8.26
   Adenosine-GDP-cobinamide + N1-(alpha-D-ribosyl)-5,6-dimethylbenzimidazole -> Adenosylcobalamin + GMP + H+  (cytosol)
   Genes: g.207225.CDS.2713

5. Adenosyl cobinamide kinase (GTP)
   Adenosyl cobinamide + GTP -> Adenosyl cobinamide phosphate + GDP + H+  (cytosol)
   Genes: g.207225.CDS.2816 or (g.207225.CDS.2737 or g.207225.CDS.3924)

6. Oxygen Independent coproporphyrinogen-III oxidase, EC 1.3.98.3, 1.3.99.22
   2 S-Adenosyl-L-methionine + Coproporphyrinogen III -> 2 CO2 + 2 5-Deoxyadenosine + 2 L-methionine + Protoporphyrinogen IX  (cytosol)
   Genes: g.207225.CDS.1001

7. cob(I)yrinic acid a,c-diamide adenosyltransferase, EC 2.5.1.17
   ATP + Cob(I)yrinate a,c diamide + H+ -> Adenosyl cobyrinate diamide + triphosphate(5-)  (cytosol)
   Genes: g.207225.CDS.1238 or g.207225.CDS.5321

8. adenosylcobyric acid synthase (glutamine-hydrolysing), EC 6.3.5.10
   Adenosyl cobyrinate diamide + 4 ATP + 4 L-glutamine + 4 H2O -> adenosyl-cobyric acid + 4 ADP + 4 L-glutamate(1-) + 4 H+ + 4 phosphate  (cytosol)
   Genes: g.207225.CDS.2813

9. adenosylcobinamide-phosphate synthase, EC 6.3.1.10
   adenosyl-cobyric acid + 1-Aminopropan-2-ol + ATP -> Adenosyl cobinamide + ADP + H+ + phosphate  (cytosol)
   Genes: g.207225.CDS.2153

10. adenosylcobinamide-phosphate synthase, EC 6.3.1.10
   adenosyl-cobyric acid + D-1-Aminopropan-2-ol O-phosphate + ATP -> Adenosyl cobinamide phosphate + ADP + H+ + phosphate  (cytosol)
   Genes: g.207225.CDS.2153

11. precorrin-3B C17-methyltransferase, EC 2.1.1.131
   S-Adenosyl-L-methionine + Precorrin 3B -> S-Adenosyl-L-homocysteine + 3 H+ + Precorrin 4  (cytosol)
   Genes: g.207225.CDS.202

12. precorrin-4 C11-methyltransferase, EC 2.1.1.133
   S-Adenosyl-L-methionine + Precorrin 4 -> S-Adenosyl-L-homocysteine + H+ + Precorrin 5  (cytosol)
   Genes: g.207225.CDS.78

13. precorrin-2 C20-methyltransferase, EC 2.1.1.130
   S-Adenosyl-L-methionine + dihydrosirohydrochlorin -> S-Adenosyl-L-homocysteine + H+ + Precorrin 3 A  (cytosol)
   Genes: g.207225.CDS.619

14. precorrin-6A reductase, EC 1.3.1.54
   H+ + NADPH + Precorrin 6A -> NADP+ + Precorrin 6B  (cytosol)
   Genes: g.207225.CDS.922

15. precorrin-6Y C5,15-methyltransferase (decarboxylating), EC 2.1.1.132
   2 S-Adenosyl-L-methionine + Precorrin 6B -> 2 S-Adenosyl-L-homocysteine + CO2 + 2 H+ + Precorrin 8  (cytosol)
   Genes: g.207225.CDS.362 or g.207225.CDS.362

16. precorrin-8X methylmutase, EC 5.4.99.61
   H+ + Precorrin 8 -> Hydrogenobyrinate  (cytosol)
   Genes: g.207225.CDS.202 or g.207225.CDS.2849

17. Hydrogenobyrinate  <=> Hydrogenobyrinate a,c diamide
   2 ATP + 2 L-glutamine + H2O + Hydrogenobyrinate -> 2 ADP + 2 L-glutamate(1-) + H+ + Hydrogenobyrinate a,c diamide + Diphosphate  (cytosol)
   Genes: g.207225.CDS.2985

18. alpha-ribazole 5-phosphate phosphatase, EC 3.1.3.73
   N1-(5-Phospho-alpha-D-ribosyl)-5,6-dimethylbenzimidazole + H2O -> phosphate + N1-(alpha-D-ribosyl)-5,6-dimethylbenzimidazole  (cytosol)
   Genes: g.207225.CDS.2375

19. sirohydrochlorin cobaltochelatase, irreversible
   Co2+ + sirohydrochlorin -> cobalt-precorrin 2 + H+  (cytosol)
   Genes: g.207225.CDS.963

20. precorrin-2 C20-methyltransferase, EC 2.1.1.151
   S-Adenosyl-L-methionine + cobalt-precorrin 2 -> S-Adenosyl-L-homocysteine + cobalt-precorrin 3 + H+  (cytosol)
   Genes: g.207225.CDS.619

21. precorrin-3B C17-methyltransferase, EC 2.1.1.131
   S-Adenosyl-L-methionine + cobalt-precorrin 3 -> S-Adenosyl-L-homocysteine + cobalt-precorrin 4  (cytosol)
   Genes: g.207225.CDS.202

22. precorrin-4 C11-methyltransferase, EC 2.1.1.133
   S-Adenosyl-L-methionine + cobalt-precorrin 4 -> S-Adenosyl-L-homocysteine + cobalt-precorrin 5 + H+  (cytosol)
   Genes: g.207225.CDS.78

23. Precorrin-5 C1-methyltransferase, step 1
   cobalt-precorrin 5 + H2O -> acetaldehyde + Cobalt-precorrin-5b + H+  (cytosol)
   Genes: g.207225.CDS.78

24. Precorrin-5 C1-methyltransferase, step 2
   S-Adenosyl-L-methionine + Cobalt-precorrin-5b -> S-Adenosyl-L-homocysteine + cobalt-precorrin 6  (cytosol)
   Genes: g.207225.CDS.922

25. precorrin-6A reductase, EC 1.3.1.54
   cobalt-precorrin 6 + H+ + NADPH -> cobalt-dihydro-precorrin 6 + NADP+  (cytosol)
   Genes: g.207225.CDS.922

26. precorrin-6Y C5,15-methyltransferase (decarboxylating), EC 2.1.1.132
   2 S-Adenosyl-L-methionine + cobalt-dihydro-precorrin 6 -> 2 S-Adenosyl-L-homocysteine + CO2 + cobalt-precorrin 8 + H+  (cytosol)
   Genes: g.207225.CDS.362

27. precorrin-8X methylmutase, EC 5.4.99.60
   cobalt-precorrin 8 <-> Cobyrinate  (cytosol)
   Genes: g.207225.CDS.202 or g.207225.CDS.2849

28. Cob(II)yrinate a,c-diamide synthase (glutamine-hydrolysing)
   2 ATP + Cobyrinate + 2 L-glutamine + H2O -> 2 ADP + Cob(II)yrinate a,c diamide + 2 L-glutamate(1-) + H+ + Diphosphate  (cytosol)
   Genes: g.207225.CDS.2985

29. threonine-phosphate decarboxylase
   H+ + L-Threonine O-3-phosphate -> D-1-Aminopropan-2-ol O-phosphate + CO2  (cytosol)
   Genes: g.207225.CDS.4752

Subsystem: Vitamin B12 metabolism